# De Novo Triacylglycerol Biosynthesis TG(18:0/22:0/18:1(11Z)) (SMP0018353, PW019228)

Organism: Homo sapiens
Category: Metabolite Pathway / Metabolic

## Summary
A triglyceride (TG, triacylglycerol, TAG, or triacylglyceride) is an ester derived from glycerol and three fatty acids. Triglycerides are the main constituents of body fat in humans and other animals, as well as vegetable fat. They are also present in the blood to enable the bidirectional transference of adipose fat and blood glucose from the liver, and are a major component of human skin oils. (Wikipedia) De novo biosynthesis of triglycerides is also known as the phosphatidic acid pathway, and it is mainly associated with the liver and adipose tissue. All membrane-localized enzymes are coloured dark green in the image. First, dihydroxyacetone phosphate (or glycerone phosphate) from glycolysis is used by the cytosolic enzyme glycerol-3-phosphate dehydrogenase [NAD(+)] to synthesize sn-glycerol 3-phosphate. Second, the mitochondrial outer membrane enzyme glycerol-3-phosphate acyltransferase esterifies an acyl-group to the sn-1 position of sn-glycerol 3-phosphate to form 1-acyl-sn-glycerol 3-phosphate (lysophosphatidic acid or LPA). The next three steps are localized to the endoplasmic reticulum membrane. The enzyme 1-acyl-sn-glycerol-3-phosphate acyltransferase converts LPA into phosphatidic acid (1,2-diacyl-sn-glycerol 3-phosphate) by esterifying an acyl-group to the sn-2 position of the glycerol backbone. Next, magnesium-dependent phosphatidate phosphatase catalyzes the conversion of phosphatidic acid into diacylglycerol. Last, the enzyme diacylglycerol O-acyltransferase synthesizes triacylglycerol from diacylglycerol and a fatty acyl-CoA.

## Steps
1. NADH + Dihydroxyacetone phosphate + Hydrogen Ion => NAD + Glycerol 3-phosphate; enzyme: Glycerol-3-phosphate dehydrogenase [NAD(+)], cytoplasmic (GPD1)
2. Stearoyl-CoA + Glycerol 3-phosphate => Coenzyme A + LPA(18:0/0:0); enzyme: Glycerol-3-phosphate acyltransferase 1, mitochondrial (GPAM)
3. LPA(18:0/0:0) + Docosanoyl-CoA => Coenzyme A + PA(18:0/22:0); enzyme: 1-acyl-sn-glycerol-3-phosphate acyltransferase alpha (AGPAT1)
4. Water + PA(18:0/22:0) => DG(18:0/22:0/0:0) + Phosphate; enzyme: Phosphatidate phosphatase LPIN1 (LPIN1)
5. DG(18:0/22:0/0:0) + cis-Vaccenoyl-CoA => TG(18:0/22:0/18:1(11Z)) + Coenzyme A; enzyme: Diacylglycerol O-acyltransferase 1 (DGAT1)

## Linked pathways
Glycolysis via Dihydroxyacetone phosphate

## Proteins
Glycerol-3-phosphate acyltransferase 1, mitochondrial (GPAM, Q9HCL2); Glycerol-3-phosphate dehydrogenase [NAD(+)], cytoplasmic (GPD1, P21695); 1-acyl-sn-glycerol-3-phosphate acyltransferase alpha (AGPAT1, Q99943); Diacylglycerol O-acyltransferase 1 (DGAT1, O75907); Phosphatidate phosphatase LPIN1 (LPIN1, Q14693)

## Metabolites
Coenzyme A; DG(18:0/22:0/0:0); Dihydroxyacetone phosphate; Docosanoyl-CoA; Glycerol 3-phosphate; Hydrogen Ion; LPA(18:0/0:0); NAD; NADH; PA(18:0/22:0); Phosphate; Stearoyl-CoA; TG(18:0/22:0/18:1(11Z)); Water; cis-Vaccenoyl-CoA

## References
PMID 18238778, PMID 21873652, PMID 16214399, PMID 8944226, PMID 24549054, PMID 7772607, PMID 14702039, PMID 17974005